Skeletal Muscle ['T3(81437)'] (ACabbia/tissueModels-distance): beta-Alanine metabolism
Organism: an organism or community that the file does not name
9 reactions and 18 genes.
The model file names no subsystems; reactions are grouped by the subsystem or pathway that their identifiers have in BiGG, VMH, KEGG or MetaCyc, so a group may be only a fragment of its pathway.

1. 3-Aminopropanoate:2-oxoglutarate aminotransferase (m) (APAT2rm), EC 2.6.1.19, 2.6.1.55
   2-oxoglutarate(2-) + beta-alanine <=> L-glutamate(1-) + 3-oxopropanoate  (mitochondrion)
   Genes: HGNC:23

2. Propenoyl-CoA hydrolase (m) (PRPNCOAHYDm), EC 4.2.1.116, 4.2.1.17
   water + acryloyl-CoA(4-) => 3-hydroxypropanoyl-CoA(4-)  (mitochondrion)
   Genes: HGNC:3151 or HGNC:3247 or (HGNC:4801 and HGNC:4803) or HGNC:890

3. 3-hydroxyisobutyryl-CoA hydrolase beta-Alanine metabolism / Propanoate metabolism EC:3.1.2.4 (r0596)
   3-hydroxypropanoyl-CoA(4-) + water => 3-hydroxypropionate + coenzyme A(4-) + proton  (mitochondrion)
   Genes: HGNC:4908

4. Spermidine:(acceptor) oxidoreductase (SPMDOX)
   water + dioxygen + spermidine(3+) => trimethylenediaminium + 4-ammoniobutanal + hydrogen peroxide  (cytoplasm)

5. 1,3-Diaminopropane:oxygen oxidoreductase (deaminating) (13DAMPPOX)
   trimethylenediaminium + water + dioxygen => 3-aminopropanal + hydrogen peroxide + ammonium  (cytoplasm)
   Genes: HGNC:549 or HGNC:550 or HGNC:80

6. beta-Aminopropion aldehyde:NAD+ oxidoreductase (BAMPPALDOX)
   3-aminopropanal + water + NAD(1-) => beta-alanine + 2 proton + NADH(2-)  (cytoplasm)
   Genes: HGNC:15472 or HGNC:402 or HGNC:403 or HGNC:412 or HGNC:877

7. L-Histidine:beta-alanine ligase (AMP-forming) Alanine and aspartate metabolism / Histidine metabolism / beta-Alanine metabolism EC:6.3.2.11 (r0283)
   beta-alanine + ATP(4-) + L-histidine => AMP(2-) + carnosine + proton + diphosphate(3-)  (cytoplasm)
   Genes: HGNC:29268

8. Nalpha-(beta-alanyl)-L-histidine hydrolase IR (NBAHH_ir)
   carnosine + water => beta-alanine + L-histidine  (cytoplasm)
   Genes: HGNC:20675 or HGNC:24437

9. alpha-Aminobutyryl histidine hydrolase Urea cycle and metabolism of amino groups EC:3.4.13.3 (r0466), EC 3.4.13.18, 3.4.13.20
   Homocarnosine + water => gamma-aminobutyric acid + L-histidine  (cytoplasm)

Genes: HGNC:549, HGNC:550, HGNC:80, HGNC:23, HGNC:15472, HGNC:402, HGNC:403, HGNC:412, HGNC:877, HGNC:20675, HGNC:24437, HGNC:3151, HGNC:3247, HGNC:4801, HGNC:4803, HGNC:890, HGNC:29268, HGNC:4908